One subsystem of Path2Models BMID000000140583, a genome-scale metabolic model of Burkholderia mallei (strain SAVP1): 17 reactions and 30 genes.
The model assigns no subsystems; reactions are grouped by the KEGG pathway of their KEGG reaction, so a group may be only a fragment of its pathway. Arrows are two-way because the pipeline did not curate directions.

reaction | equation | compartment | EC | gene rule | PMID
ATP:L-aspartate 4-phosphotransferase | ATP + L-aspartate(1-) <=> 4-phosphonato-L-aspartic acid(2-) + ADP | intracellular | 2.7.2.4 | BMASAVP1_A2154 or MetaCyc_GHFL_2154_MONOMER | -
L-Aspartate-4-semialdehyde:NADP+ oxidoreductase (phosphorylating) | H(+) + 4-phosphonato-L-aspartic acid(2-) + NADPH <=> L-aspartate 4-semialdehyde + NADP(+) + phosphate | intracellular | 1.2.1.11 | BMASAVP1_1645 or MetaCyc_GHFL_5176_MONOMER | -
L-Homoserine:NAD+ oxidoreductase | H(+) + NADH(2-) + L-aspartate 4-semialdehyde <=> L-homoserine zwitterion + NAD(+) | intracellular | 1.1.1.3 | BMASAVP1_A1875 | -
L-homoserine:NADP+ oxidoreductase | H(+) + L-aspartate 4-semialdehyde + NADPH <=> L-homoserine zwitterion + NADP(+) | intracellular | 1.1.1.3 | BMASAVP1_A1875 or MetaCyc_GHFL_1876_MONOMER | -
2,3,4,5-Tetrahydrodipicolinate:NADP+ oxidoreductase | H(+) + NADPH + (S)-2,3-dihydrodipicolinate <=> (S)-2,3,4,5-tetrahydrodipicolinate(2-) + NADP(+) | intracellular | 1.3.1.26 | BMASAVP1_A0373 | -
2,3,4,5-Tetrahydrodipicolinate:NAD+ oxidoreductase | H(+) + NADH(2-) + (S)-2,3-dihydrodipicolinate <=> (S)-2,3,4,5-tetrahydrodipicolinate(2-) + NAD(+) | intracellular | 1.3.1.26 | BMASAVP1_A0373 | -
Succinyl-CoA:2,3,4,5-tetrahydropyridine-2,6-dicarboxylate N-succinyltransferase | H2O + (S)-2,3,4,5-tetrahydrodipicolinate(2-) + succinyl-CoA(5-) <=> CoA + L-2-succinylamino-6-oxoheptanedioate(3-) | intracellular | 2.3.1.117 | BMASAVP1_A2069 | -
N-Succinyl-L-2,6-diaminoheptanedioate:2-oxoglutarate amino-transferase | L-2-succinylamino-6-oxoheptanedioate(3-) + L-glutamate <=> N-(3-carboxylatopropionyl)-LL-2,6-diaminopimelate(2-) + 2-oxoglutarate | intracellular | 2.6.1.17 | BMASAVP1_A0946 or BMASAVP1_A2068 or BMASAVP1_A2425 or MetaCyc_GHFL_2068_MONOMER | -
L-2-aminoadipate:2-oxoglutarate aminotransferase | 2-oxoglutarate + L-2-aminoadipate <=> 2-oxoadipate(2-) + L-glutamate | intracellular | 2.6.1.39 | BMASAVP1_A1001 | -
N-Succinyl-LL-2,6-diaminoheptanedioate amidohydrolase | succinate(2-) + (2S,6S)-2,6-diaminopimelic acid dizwitterion <=> N-(3-carboxylatopropionyl)-LL-2,6-diaminopimelate(2-) + H2O | intracellular | 3.5.1.18 | BMASAVP1_A2071 or MetaCyc_GHFL_2071_MONOMER | -
R04336 | H(+) + H2O + (S)-2,3,4,5-tetrahydrodipicolinate(2-) <=> (S)-2-amino-6-oxopimelate | intracellular | 3.5.99.- | - | -
L-aspartate-4-semialdehyde hydro-lyase [adding pyruvate and cyclizing; (2S,4S)-4-hydroxy-2,3,4,5-tetrahydrodipicolinate-forming] | pyruvate + L-aspartate 4-semialdehyde <=> H(+) + H2O + (4S)-4-hydroxy-2,3,4,5-tetrahydro-(2S)-dipicolinate | intracellular | 4.3.3.-, 4.3.3.7 | BMASAVP1_A0956 or BMASAVP1_A2180 or MetaCyc_GHFL_957_MONOMER or MetaCyc_GHFL_2180_MONOMER | -
UDP-N-acetylmuramoyl-L-alanyl-D-glutamyl-meso-2,6-diaminoheptanedioate:D-alanyl-D-alanine ligase(ADP-forming) | H(+) + UDP-N-acetylmuramoyl-L-alanyl-D-glutamyl-6-carboxy-L-lysyl-D-alanyl-D-alanine + ADP + phosphate <=> UDP-N-acetylmuramoyl-L-alanyl-D-gamma-glutamyl-meso-2,6-diaminoheptanedioate(4-) + ATP + D-alanyl-D-alanine | intracellular | 6.3.2.10, 6.3.2.15 | BMASAVP1_A0476 or MetaCyc_GHFL_477_MONOMER | -
UDP-N-acetylmuramoyl-L-alanyl-D-glutamate:(L)-meso-2,6-diaminoheptanedioate gamma-ligase (ADP-forming) | H(+) + UDP-N-acetylmuramoyl-L-alanyl-D-gamma-glutamyl-meso-2,6-diaminoheptanedioate(4-) + ADP + phosphate <=> ATP + meso-2,6-diaminopimelic acid dizwitterion + UDP-N-acetylmuramoyl-L-alanyl-D-glutamate(4-) | intracellular | 6.3.2.13 | BMASAVP1_A0477 or MetaCyc_GHFL_478_MONOMER | -
LL-2,6-Diaminoheptanedioate 2-epimerase | (2S,6S)-2,6-diaminopimelic acid dizwitterion <=> meso-2,6-diaminopimelic acid dizwitterion | intracellular | 5.1.1.7 | BMASAVP1_A2922 or MetaCyc_GHFL_2921_MONOMER | -
meso-2,6-diaminoheptanedioate carboxy-lyase (L-lysine-forming) | H(+) + meso-2,6-diaminopimelic acid dizwitterion <=> CO(2) + L-lysinium(1+) | intracellular | 4.1.1.20 | BMASAVP1_A0129 or BMASAVP1_A3197 or MetaCyc_GHFL_3196_MONOMER | -
2-Hydroxybutane-1,2,4-tricarboxylate hydro-lyase | H2O + but-1-ene-1,2,4-tricarboxylate <=> (2R)-homocitrate | intracellular | 4.2.1.114, 4.2.1.36, 4.2.1.79 | BMASAVP1_0877 or BMASAVP1_1615 | -

Genes: BMASAVP1_A2154, MetaCyc_GHFL_2154_MONOMER, BMASAVP1_1645, MetaCyc_GHFL_5176_MONOMER, BMASAVP1_A1875, MetaCyc_GHFL_1876_MONOMER, BMASAVP1_A0476, MetaCyc_GHFL_477_MONOMER, BMASAVP1_A0956, BMASAVP1_A2180, MetaCyc_GHFL_957_MONOMER, MetaCyc_GHFL_2180_MONOMER, BMASAVP1_A0373, BMASAVP1_A2069, BMASAVP1_A0946, BMASAVP1_A2068, BMASAVP1_A2425, MetaCyc_GHFL_2068_MONOMER, BMASAVP1_A2071, MetaCyc_GHFL_2071_MONOMER, BMASAVP1_A2922, MetaCyc_GHFL_2921_MONOMER, BMASAVP1_A0129, BMASAVP1_A3197, MetaCyc_GHFL_3196_MONOMER, BMASAVP1_A1001, BMASAVP1_A0477, MetaCyc_GHFL_478_MONOMER, BMASAVP1_0877, BMASAVP1_1615

Subsystem: Lysine biosynthesis